BH (cumbof/muODE): TCA cycle I (prokaryotic)
Organism: an organism or community that the file does not name
17 reactions and 6 genes.

1. Succinate:CoA ligase (ADP-forming), EC 6.2.1.5
   ATP + CoA + Succinate <=> Phosphate + ADP + Succinyl-CoA  (cytosol)
   Genes: CP136423_1_994 and CP136423_1_995

2. citrate hydroxymutase, EC 4.2.1.3
   Citrate <=> Isocitrate  (cytosol)
   Genes: CP136423_1_308

3. Isocitrate:NADP+ oxidoreductase (decarboxylating), EC 1.1.1.42
   NADP + Isocitrate => CO2 + NADPH + 2-Oxoglutarate  (cytosol)
   Genes: CP136423_1_1534

4. 2-Oxoglutarate dehydrogenase complex, EC 1.8.1.4
   NAD + 2-Oxoglutarate + CoA => CO2 + NADH + Succinyl-CoA  (cytosol)
   Genes: CP136423_1_1781 or CP136423_1_710

5. Isocitrate:NADP+ oxidoreductase (decarboxylating), EC 1.1.1.42
   NADP + Isocitrate <=> H+ + NADPH + Oxalosuccinate  (cytosol)
   Genes: CP136423_1_1534

6. oxalosuccinate carboxy-lyase (2-oxoglutarate-forming), EC 1.1.1.42
   H+ + Oxalosuccinate => CO2 + 2-Oxoglutarate  (cytosol)
   Genes: CP136423_1_1534

7. Isocitrate:NADP+ oxidoreductase, EC 1.1.1.42
   NADP + D-threo-Isocitric acid <=> H+ + NADPH + Oxalosuccinate  (cytosol)
   Genes: CP136423_1_1534

8. Isocitrate:NADP+ oxidoreductase, EC 1.1.1.42
   NADP + D-erythro-Isocitric acid <=> H+ + NADPH + Oxalosuccinate  (cytosol)
   Genes: CP136423_1_1534

9. isocitrate hydro-lyase (cis-aconitate-forming), EC 4.2.1.3
   Isocitrate <=> H2O + cis-Aconitate  (cytosol)
   Genes: CP136423_1_308

10. citrate hydro-lyase (cis-aconitate-forming), EC 4.2.1.3
   Citrate <=> H2O + cis-Aconitate  (cytosol)
   Genes: CP136423_1_308

11. isocitrate hydro-lyase (cis-aconitate-forming), EC 4.2.1.3
   D-threo-Isocitric acid <=> H2O + cis-Aconitate  (cytosol)
   Genes: CP136423_1_308

12. isocitrate hydro-lyase (cis-aconitate-forming), EC 4.2.1.3
   D-erythro-Isocitric acid <=> H2O + cis-Aconitate  (cytosol)
   Genes: CP136423_1_308

13. Itaconate:CoA ligase (ADP-forming), EC 6.2.1.5
   H+ + ATP + CoA + Itaconate <=> Phosphate + ADP + Itaconyl-CoA  (cytosol)
   Genes: CP136423_1_994 and CP136423_1_995

14. citrate hydroxymutase, EC 4.2.1.3
   Citrate <=> D-threo-Isocitric acid  (cytosol)
   Genes: CP136423_1_308

15. Isocitrate:NADP+ oxidoreductase (decarboxylating), EC 1.1.1.42
   NADP + D-threo-Isocitric acid => CO2 + NADPH + 2-Oxoglutarate  (cytosol)
   Genes: CP136423_1_1534

16. citrate hydroxymutase, EC 4.2.1.3
   Citrate <=> D-erythro-Isocitric acid  (cytosol)
   Genes: CP136423_1_308

17. Isocitrate:NADP+ oxidoreductase (decarboxylating), EC 1.1.1.42
   NADP + D-erythro-Isocitric acid => CO2 + NADPH + 2-Oxoglutarate  (cytosol)
   Genes: CP136423_1_1534

Genes: CP136423_1_1534, CP136423_1_994, CP136423_1_995, CP136423_1_308, CP136423_1_1781, CP136423_1_710